One subsystem of Model Exported from COBRA Toolbox (emilpaulitz/PCM), a genome-scale metabolic model of an organism or community that the file does not name: 7 reactions and 1 gene.

1. UTP:N-acetyl-alpha-D-glucosamine-1-phosphate uridylyltransferase
   Uridine triphosphate + H+, proton + N-Acetyl-alpha-D-glucosamine 1-phosphate → Diphosphate, Pyrophosphate + UDP-N-acetyl-alpha-D-glucosamine  (chloroplast)
   Note: Evidence and GPR from Uniprot or BRENDA

2. L-glutamine:D-fructose-6-phosphate isomerase (deaminating);
   Glutamine + D-Fructose 6-phosphate → Glutamate + H+, proton + D-Glucosamine 6-phosphate  (chloroplast)
   Note: Evidence and GPR from Uniprot or BRENDA

3. L-glutamine:D-fructose-6-phosphate isomerase (deaminating); (reversible)
   Glutamate + H+, proton + D-Glucosamine 6-phosphate → Glutamine + D-Fructose 6-phosphate  (chloroplast)
   Note: Evidence and GPR from Uniprot or BRENDA

4. alpha-D-Glucose 6-phosphate ketol-isomerase (reversible), EC 5.3.1.9
   D-Fructose 6-phosphate → alpha-D-Glucose 6-phosphate  (chloroplast)
   Genes: ATws_4_4G31790

5. alpha-D-Glucose 6-phosphate ketol-isomerase, EC 5.3.1.9
   alpha-D-Glucose 6-phosphate → D-Fructose 6-phosphate  (chloroplast)
   Genes: ATws_4_4G31790

6. N-acetyl-D-glucosamine 1-phosphate 1,6-phosphomutase
   N-Acetyl-D-glucosamine 6-phosphate → N-Acetyl-alpha-D-glucosamine 1-phosphate  (chloroplast)
   Note: Evidence and GPR from Uniprot or BRENDA

7. N-acetyl-D-glucosamine 1-phosphate 1,6-phosphomutase (reversible)
   N-Acetyl-alpha-D-glucosamine 1-phosphate → N-Acetyl-D-glucosamine 6-phosphate  (chloroplast)
   Note: Evidence and GPR from Uniprot or BRENDA

Subsystem: MetaCyc:UDP-N-acetyl-D-glucosamine biosynthesis II